One subsystem of 997873.77 (emmamglass/PATHGENN), a genome-scale metabolic model of Bacteroides caccae CL03T12C61: 13 reactions and 22 genes.
The model file names no subsystems; reactions are grouped by the subsystem or pathway that their identifiers have in BiGG, VMH, KEGG or MetaCyc, so a group may be only a fragment of its pathway.
Identifiers like bcac:CGC64_09140 are KEGG genes, often of other species, which seem to stand in for this genome's matching genes.

reaction | equation | compartment | EC | gene rule | PMID
N6-(L-1,3-Dicarboxypropyl)-L-Lysine:Nad+ Oxidoreductase (L-Lysine-Forming) | Saccharopine + H2O + NAD ⇌ NADH + 2-Oxoglutarate + L-Lysine + H+ | cytosol | 1.5.1.7 | bcac:CGC64_09140 | -
N-Succinyl-L-2,6-Diaminoheptanedioate:2-Oxoglutarate Amino-Transferase | N-Succinyl-L-2,6-diaminopimelate + 2-Oxoglutarate ⇌ N-Succinyl-L-2-amino-6-oxopimelate + L-Glutamate | cytosol | 2.6.1.17 | bcac:CGC64_05690 | -
2-Aminoadipic Aminotransferase | L-2-Aminoadipate + 2-Oxoglutarate ⇌ 2-Oxoadipate + L-Glutamate | cytosol | 2.6.1.39 | scd:Spica_0930 or aar:Acear_1500 | -
Ll-Dap Aminotransferase | 2-Oxoglutarate + LL-2,6-Diaminopimelate → H2O + L-Glutamate + H+ + tetrahydrodipicolinate | cytosol | 2.6.1.83 | bcac:CGC64_06380 or bcac:CGC64_14330 | -
Acetyl-CoA:L-2,3,4,5-tetrahydrodipicolinate N2-acetyltransferase | tetrahydrodipicolinate + H2O + Acetyl-CoA ⇌ L-2-Acetamido-6-oxopimelate + CoA | cytosol | 2.3.1.89 | lyz:DCE79_03525 or fsy:FsymDg_1057 or ppy:PPE_03303 | -
(S)-2,3,4,5-tetrahydropyridine-2,6-dicarboxylate:NAD(P)+ oxidoreductase | NAD + tetrahydrodipicolinate ⇌ Dihydrodipicolinate + NADH + H+ | cytosol | 1.3.1.26 | bcac:CGC64_04130 | -
(S)-2,3,4,5-tetrahydropyridine-2,6-dicarboxylate:NAD(P)+ oxidoreductase | NADP + tetrahydrodipicolinate ⇌ NADPH + H+ + Dihydrodipicolinate | cytosol | 1.3.1.26 | bcac:CGC64_04130 | -
N-Succinyl-LL-2,6-diaminoheptanedioate amidohydrolase | N-Succinyl-L-2,6-diaminopimelate + H2O ⇌ Succinate + LL-2,6-Diaminopimelate | cytosol | 3.5.1.18 | sik:K710_1617 | -
DAPE | LL-2,6-Diaminopimelate ⇌ meso-2,6-Diaminopimelate | cytosol | 5.1.1.7 | bcac:CGC64_14325 | -
Udp-N-Acetylmuramoyl-L-Alanyl-D-Glutamate:(L)-Meso-2,6-Diaminoheptanedioate Gamma-Ligase (Adp-Forming) | meso-2,6-Diaminopimelate + UDP-N-acetylmuramoyl-L-alanyl-D-glutamate + ATP → UDP-N-acetylmuramoyl-L-alanyl-D-gamma-glutamyl-meso-2-6-diaminopimelate + ADP + Phosphate + H+ | cytosol | 6.3.2.13 | bcac:CGC64_04870 or smur:BWP33_05770 | -
UDP-N-acetylmuramoyl-L-alanyl-D-glutamyl-meso-2,6-diaminopimeloyl-D-alanyl-D-alanine synthetase | ATP + Ala-Ala + UDP-N-acetylmuramoyl-L-alanyl-D-gamma-glutamyl-meso-2-6-diaminopimelate ⇌ ADP + Phosphate + H+ + UDP-N-acetylmuramoyl-L-alanyl-D-glutamyl-6-carboxy-L-lysyl-D-alanyl- D-alanine | cytosol | 6.3.2.10, 6.3.2.15 | mmc:Mmcs_4665 or net:Neut_0908 or bcac:CGC64_05245 or hmo:HM1_1592 | -
meso-2,6-diaminoheptanedioate:NADP+ oxidoreductase (deaminating) | H2O + NADP + meso-2,6-Diaminopimelate ⇌ L-2-Amino-6-oxopimelate + NADPH + NH3 + H+ | cytosol | 1.4.1.16 | bcac:CGC64_17795 | -
DAP-decarboxylase | H+ + meso-2,6-Diaminopimelate → CO2 + L-Lysine | cytosol | 4.1.1.20 | boa:Bovatus_01125 or caer:CSV91_01285 or bcac:CGC64_15115 | -

Genes: bcac:CGC64_05690, lyz:DCE79_03525, fsy:FsymDg_1057, ppy:PPE_03303, bcac:CGC64_04130, bcac:CGC64_04870, smur:BWP33_05770, bcac:CGC64_17795, scd:Spica_0930, aar:Acear_1500, mmc:Mmcs_4665, net:Neut_0908, bcac:CGC64_05245, hmo:HM1_1592, bcac:CGC64_14325, boa:Bovatus_01125, caer:CSV91_01285, bcac:CGC64_15115, bcac:CGC64_09140, bcac:CGC64_06380, bcac:CGC64_14330, sik:K710_1617

Subsystem: Lysine biosynthesis